L-methionine biosynthesis IV in Nostoc punctiforme
Subsystem of Nostoc-punctiforme (paromita98/RECONSTRUCTION-OF-GENOME-SCALE-METABOLIC-MODEL), a genome-scale metabolic model of Nostoc punctiforme. It holds 3 reactions and 3 genes.

1. ATP:L-aspartate 4-phosphotransferase, EC 2.7.2.4
   ATP + L-Aspartate <=> ADP + 4-Phospho-L-aspartate  (cytosol)
   Genes: NC_010628_1_5716472_5715216

2. L-Aspartate-4-semialdehyde:NADP+ oxidoreductase (phosphorylating), EC 1.2.1.11
   Phosphate + NADP + L-Aspartate4-semialdehyde <=> H+ + NADPH + 4-Phospho-L-aspartate  (cytosol)
   Genes: NC_010628_1_992020_991031

3. L-aspartate semialdehyde sulfurtransferase, EC 2.8.1.16
   3 H+ + H2S + L-Aspartate4-semialdehyde + 2 Reducedferredoxin => H2O + Homocysteine + 2 Oxidizedferredoxin  (cytosol)
   Genes: NC_010628_1_3423040_3423780